Cardiolipin Biosynthesis CL(16:0/22:5(7Z,10Z,13Z,16Z,19Z)/20:4(5Z,8Z,11Z,14Z)/22:5(7Z,10Z,13Z,16Z,19Z)) (SMP0077624, PW078640)

Organism: Bos taurus
Category: Metabolic

Steps:
1. NADH + Dihydroxyacetone phosphate + Hydrogen Ion => NAD + Glycerol 3-phosphate; catalysed by Glycerol-3-phosphate dehydrogenase [NAD(+)], cytoplasmic (GPD1)
2. Palmityl-CoA + Glycerol 3-phosphate => Coenzyme A + LPA(16:0/0:0); catalysed by Dihydroxyacetone phosphate acyltransferase (GNPAT)
3. Clupanodonoyl-CoA + LPA(16:0/0:0) => Coenzyme A + PA(16:0/22:5(7Z,10Z,13Z,16Z,19Z)); catalysed by 1-acyl-sn-glycerol-3-phosphate acyltransferase delta (AGPAT4)
4. Transport: PA(16:0/22:5(7Z,10Z,13Z,16Z,19Z)) [Mitochondrial Outer Membrane] => PA(16:0/22:5(7Z,10Z,13Z,16Z,19Z)) [Mitochondrial Inner Membrane]
5. PA(16:0/22:5(7Z,10Z,13Z,16Z,19Z)) + Cytidine triphosphate => CDP-DG(16:0/22:5(7Z,10Z,13Z,16Z,19Z)) + Pyrophosphate; catalysed by Phosphatidate cytidylyltransferase 2 (CDS2); EC 2.7.7.41
6. CDP-DG(16:0/22:5(7Z,10Z,13Z,16Z,19Z)) + Glycerol 3-phosphate => Cytidine monophosphate + PGP(16:0/22:5(7Z,10Z,13Z,16Z,19Z)); catalysed by CDP-diacylglycerol--glycerol-3-phosphate 3-phosphatidyltransferase, mitochondrial (PGS1); EC 2.7.8.5
7. Water + PGP(16:0/22:5(7Z,10Z,13Z,16Z,19Z)) => PG(16:0/22:5(7Z,10Z,13Z,16Z,19Z)) + Phosphate; catalysed by Protein tyrosine phosphatase, mitochondrial 1 (PTPMT1)
8. CDP-DG(20:4(5Z,8Z,11Z,14Z)/22:5(7Z,10Z,13Z,16Z,19Z)) + PG(16:0/22:5(7Z,10Z,13Z,16Z,19Z)) => Cytidine monophosphate + CL(16:0/22:5(7Z,10Z,13Z,16Z,19Z)/20:4(5Z,8Z,11Z,14Z)/22:5(7Z,10Z,13Z,16Z,19Z)); catalysed by CRLS1 protein (CRLS1)

Linked pathways:
Glycolysis via Dihydroxyacetone phosphate

Proteins:
Glycerol-3-phosphate dehydrogenase [NAD(+)], cytoplasmic (GPD1, Q5EA88); Phosphatidate cytidylyltransferase 2 (CDS2, A0JNC1); Dihydroxyacetone phosphate acyltransferase (GNPAT, A4IF87); CDP-diacylglycerol--glycerol-3-phosphate 3-phosphatidyltransferase, mitochondrial (PGS1, Q2KJ28); CRLS1 protein (CRLS1, A5PJS7); Protein tyrosine phosphatase, mitochondrial 1 (PTPMT1, Q2NKZ7); 1-acyl-sn-glycerol-3-phosphate acyltransferase delta (AGPAT4, Q5E9R2)

Metabolites:
CDP-DG(16:0/22:5(7Z,10Z,13Z,16Z,19Z)); CDP-DG(20:4(5Z,8Z,11Z,14Z)/22:5(7Z,10Z,13Z,16Z,19Z)); CL(16:0/22:5(7Z,10Z,13Z,16Z,19Z)/20:4(5Z,8Z,11Z,14Z)/22:5(7Z,10Z,13Z,16Z,19Z)); Clupanodonoyl-CoA; Coenzyme A; Cytidine monophosphate; Cytidine triphosphate; Dihydroxyacetone phosphate; Glycerol 3-phosphate; Hydrogen Ion; LPA(16:0/0:0); NAD; NADH; PA(16:0/22:5(7Z,10Z,13Z,16Z,19Z)); PG(16:0/22:5(7Z,10Z,13Z,16Z,19Z)); PGP(16:0/22:5(7Z,10Z,13Z,16Z,19Z)); Palmityl-CoA; Phosphate; Pyrophosphate; Water

Description:
Cardiolipin (CL) is an important component of the inner mitochondrial membrane where it constitutes about 20% of the total lipid composition. It is essential for the optimal function of numerous enzymes that are involved in mitochondrial energy metabolism. (Wikipedia) Cardiolipin biosynthesis occurs mainly in the mitochondria, but there also exists an alternative synthesis route for CDP-diacylglycerol that takes place in the endoplasmic reticulum. This second route may supplement this pathway. All membrane-localized enzymes are coloured dark green in the image. First, dihydroxyacetone phosphate (or glycerone phosphate) from glycolysis is used by the cytosolic enzyme glycerol-3-phosphate dehydrogenase [NAD(+)] to synthesize sn-glycerol 3-phosphate. Second, the mitochondrial outer membrane enzyme glycerol-3-phosphate acyltransferase esterifies an acyl-group to the sn-1 position of sn-glycerol 3-phosphate to form 1-acyl-sn-glycerol 3-phosphate (lysophosphatidic acid or LPA). Third, the enzyme 1-acyl-sn-glycerol-3-phosphate acyltransferase converts LPA into phosphatidic acid (PA or 1,2-diacyl-sn-glycerol 3-phosphate) by esterifying an acyl-group to the sn-2 position of the glycerol backbone. PA is then transferred to the inner mitochondrial membrane to continue cardiolipin synthesis. Fourth, magnesium-dependent phosphatidate cytidylyltransferase catalyzes the conversion of PA into CDP-diacylglycerol. Fifth, CDP-diacylglycerol--glycerol-3-phosphate 3-phosphatidyltransferase synthesizes phosphatidylglycerophosphate (PGP). Sixth, phosphatidylglycerophosphatase and protein-tyrosine phosphatase dephosphorylates PGP to form phosphatidylglycerol (PG). Last, cardiolipin synthase catalyzes the synthesis of cardiolipin by transferring a phosphatidyl group from a second CDP-diacylglycerol to PG. It requires a divalent metal cation cofactor.